Streptomycin biosynthesis in Rivularia sp. PCC 7116
Subsystem of Path2Models BMID000000142646, a genome-scale metabolic model of Rivularia sp. PCC 7116. It holds 7 reactions and 13 genes.
The model assigns no subsystems; reactions are grouped by the KEGG pathway of their KEGG reaction, so a group may be only a fragment of its pathway. Arrows are two-way because the pipeline did not curate directions.

reaction | equation | compartment | EC | gene rule | PMID
MNXR2720_i: ATP:D-glucose 6-phosphotransferase | H(+) + beta-D-glucose 6-phosphate(2-) + ADP ⇌ ATP + D-glucopyranose | intracellular | 2.7.1.1, 2.7.1.2 | Riv7116_3848 or Riv7116_6618 | -
MNXR3546_i: 1D-myo-Inositol 3-phosphate phosphohydrolase | H2O + 1D-myo-inositol 3-phosphate(2-) ⇌ myo-inositol + phosphate | intracellular | 3.1.3.25 | Riv7116_4378 or Riv7116_5885 | -
MNXR19172_i: dTDP-6-deoxy-L-talose:NADP+ 4-oxidoreductase | H(+) + dTDP-4-dehydro-6-deoxy-L-mannose(2-) + NADPH ⇌ NADP(+) + dTDP-6-deoxy-beta-L-mannose | intracellular | 1.1.1.133, 1.1.1.134 | Riv7116_3427 or Riv7116_5922 | -
MNXR20325_i: dTDP-4-dehydro-6-deoxy-D-glucose 3,5-epimerase | dTDP-4-dehydro-6-deoxy-L-mannose(2-) ⇌ dTDP-4-dehydro-6-deoxy-alpha-D-glucose | intracellular | 5.1.3.13 | Riv7116_4244 or Riv7116_5920 | -
MNXR5009_i: dTDPglucose 4,6-hydro-lyase | H2O + dTDP-4-dehydro-6-deoxy-alpha-D-glucose ⇌ dTDP-alpha-D-glucose | intracellular | 4.2.1.46 | Riv7116_2564 or Riv7116_6066 | -
MNXR31449_i: dTTP:alpha-D-glucose-1-phosphate thymidylyltransferase | H(+) + diphosphate(3-) + dTDP-alpha-D-glucose ⇌ H(+) + dTTP(3-) + alpha-D-glucose 1-phosphate(2-) | intracellular | 2.7.7.24, 2.7.7.33 | Riv7116_2549 or Riv7116_5923 | -
MNXR53829_i: alpha-D-Glucose 1-phosphate 1,6-phosphomutase | beta-D-glucose 6-phosphate(2-) ⇌ alpha-D-glucose 1-phosphate(2-) | intracellular | 5.4.2.2, 5.4.2.5 | Riv7116_4156 | -